Pyrimidine metabolism in Microcystis aeruginosa (strain NIES-843)
Subsystem of Path2Models BMID000000141745, a genome-scale metabolic model of Microcystis aeruginosa (strain NIES-843). It holds 52 reactions and 70 genes.
The model assigns no subsystems; reactions are grouped by the KEGG pathway of their KEGG reaction, so a group may be only a fragment of its pathway. Arrows are two-way because the pipeline did not curate directions.

- UDP + ADP ⇌ ATP + UMP(2-) in the intracellular. ATP:UMP phosphotransferase (EC 2.7.4.14, 2.7.4.22, 2.7.4.25, 2.7.4.4), encoded by MAE_30550 or MAE_54350 or MetaCyc_GHO8_3076_MONOMER or MetaCyc_GHO8_5479_MONOMER.
- uracil + 5-phosphoribosyl diphosphate ⇌ diphosphate(3-) + UMP(2-) in the intracellular. UMP:diphosphate phospho-alpha-D-ribosyltransferase (EC 2.4.2.9), encoded by MAE_21900 or MAE_27260 or MAE_45940 or MetaCyc_GHO8_2204_MONOMER or MetaCyc_GHO8_2744_MONOMER or MetaCyc_GHO8_4628_MONOMER.
- orotate + 5-phosphoribosyl diphosphate ⇌ diphosphate(3-) + orotidine 5'-phosphate(3-) in the intracellular. Orotidine-5'-phosphate:diphosphate phospho-alpha-D-ribosyl-transferase (EC 2.4.2.10), encoded by MAE_28380 or MAE_56460 or MetaCyc_GHO8_2857_MONOMER or MetaCyc_GHO8_5694_MONOMER.
- H(+) + orotidine 5'-phosphate(3-) ⇌ CO(2) + UMP(2-) in the intracellular. orotidine-5'-phosphate carboxy-lyase (UMP-forming) (EC 4.1.1.23), encoded by MAE_28380 or MAE_38350 or MetaCyc_GHO8_2857_MONOMER or MetaCyc_GHO8_3863_MONOMER.
- H2O + UMP(2-) ⇌ uridine + phosphate in the intracellular. Uridine 5'-monophosphate phosphohydrolase (EC 3.1.3.1, 3.1.3.2, 3.1.3.25, 3.1.3.31, 3.1.3.5, 3.1.4.16), encoded by MAE_50650.
- uridine + phosphate ⇌ uracil + alpha-D-ribose 1-phosphate(2-) in the intracellular. Uridine:phosphate alpha-D-ribosyltransferase (EC 2.4.2.2, 2.4.2.3), encoded by MAE_16280 or MetaCyc_GHO8_1632_MONOMER.
- H(+) + H2O + cytosine ⇌ NH4(+) + uracil in the intracellular. Cytosine aminohydrolase (EC 3.5.4.1), encoded by MAE_05360 or MetaCyc_GHO8_537_MONOMER.
- 2 H(+) + CTP(3-) + ADP + phosphate ⇌ UTP (3-) + NH4(+) + ATP in the intracellular. UTP:ammonia ligase (ADP-forming) (EC 6.3.4.2), encoded by MAE_14480.
- H(+) + H2O + cytidine ⇌ NH4(+) + uridine in the intracellular. Cytidine aminohydrolase (EC 3.5.4.5), encoded by MAE_32070 or MetaCyc_GHO8_3228_MONOMER.
- H(+) + H2O + dCMP(2-) ⇌ NH4(+) + dUMP in the intracellular. dCMP aminohydrolase (EC 3.5.4.12, 3.5.4.14), encoded by MAE_60660 or MetaCyc_GHO8_6114_MONOMER.
- dUDP + ADP ⇌ dUMP + ATP in the intracellular. ATP:dUMP phosphotransferase (EC 2.7.4.14, 2.7.4.22, 2.7.4.25, 2.7.4.4, 2.7.4.9, 2.7.4.-), encoded by MAE_42520.
- (6R)-5,10-methylenetetrahydrofolate + dUMP ⇌ dTMP + dihydrofolate(2-) in the intracellular. 5,10-Methylenetetrahydrofolate:dUMP C-methyltransferase (EC 2.1.1.45), encoded by MAE_42510 or MetaCyc_GHO8_4285_MONOMER.
- dTDP + ADP ⇌ dTMP + ATP in the intracellular. ATP:dTMP phosphotransferase (EC 2.7.4.12, 2.7.4.9), encoded by MAE_42520 or MetaCyc_GHO8_4286_MONOMER.
- H2O + dTMP ⇌ thymidine + phosphate in the intracellular. Thymidylate 5'-phosphohydrolase (EC 3.1.3.35, 3.1.3.5), encoded by MAE_50650.
- H(+) + dTMP + ADP ⇌ ATP + thymidine in the intracellular. ATP:thymidine 5'-phosphotransferase (EC 2.7.1.21), no gene assigned.
- thymidine + phosphate ⇌ thymine + 2-deoxy-alpha-D-ribose 1-phosphate(2-) in the intracellular. thymidine:phosphate deoxy-alpha-D-ribosyltransferase (EC 2.4.2.2, 2.4.2.4), no gene assigned.
- H(+) + H2O + 5-methylcytosine ⇌ NH4(+) + thymine in the intracellular. 5-Methylcytosine aminohydrolase (EC 3.5.4.1), encoded by MAE_05360.
- H(+) + H2O + 2'-deoxycytidine ⇌ NH4(+) + 2'-deoxyuridine in the intracellular. Deoxycytidine aminohydrolase (EC 3.5.4.14, 3.5.4.5), encoded by MAE_32070 or MetaCyc_GHO8_5879_MONOMER.
- H(+) + H2O + dCTP(3-) ⇌ NH4(+) + dUTP(3-) in the intracellular. dCTP aminohydrolase (EC 3.5.4.13, 3.5.4.14), encoded by MetaCyc_GHO8_5879_MONOMER.
- H(+) + ATP + dUDP ⇌ dUTP(3-) + ADP in the intracellular. ATP:dUDP phosphotransferase (EC 2.7.4.6), encoded by MAE_56740 or MetaCyc_GHO8_5722_MONOMER.
- H2O + dUTP(3-) ⇌ H(+) + diphosphate(3-) + dUMP in the intracellular. dUTP nucleotidohydrolase (EC 3.6.1.19, 3.6.1.23), encoded by MAE_08200 or MAE_48990.
- diphosphate(3-) + A 3'-phosphopolynucleotide ⇌ UTP (3-) + A 3'-phosphopolynucleotide in the intracellular. UTP:RNA uridylyltransferase (EC 2.7.7.48, 2.7.7.52, 2.7.7.6), encoded by MAE_11110 or MAE_37010 or MAE_52540 or MAE_54500 or MAE_54520.
- UDP + A 3'-phosphopolynucleotide ⇌ A 3'-phosphopolynucleotide + phosphate in the intracellular. polyribonucleotide:phosphate uridylyltransferase (EC 2.7.7.8), encoded by MAE_53390.
- A 3'-phosphopolynucleotide + CTP(3-) ⇌ diphosphate(3-) + A 3'-phosphopolynucleotide in the intracellular. CTP:RNA cytidylyltransferase (DNA-directed) (EC 2.7.7.48, 2.7.7.6), encoded by MAE_11110 or MAE_37010 or MAE_52540 or MAE_54500 or MAE_54520.
- CDP + A 3'-phosphopolynucleotide ⇌ A 3'-phosphopolynucleotide + phosphate in the intracellular. polyribonucleotide:phosphate cytidylyltransferase (EC 2.7.7.8), encoded by MAE_53390.
- diphosphate(3-) + DNA ⇌ dCTP(3-) + DNA in the intracellular. Deoxycytidine triphosphate:DNA deoxynucleotidyltransferase (DNA-directed) (EC 2.7.7.7), encoded by MAE_18110 or MAE_25290 or MAE_37530 or MAE_38670 or MAE_39160 or MAE_51410 or MAE_53930.
- H(+) + ATP + dCDP ⇌ dCTP(3-) + ADP in the intracellular. ATP:dCDP phosphotransferase (EC 2.7.4.6), encoded by MAE_56740 or MetaCyc_GHO8_5722_MONOMER.
- diphosphate(3-) + DNA ⇌ dTTP(3-) + DNA in the intracellular. deoxythymidine triphosphate:DNA deoxynucleotidyltransferase (DNA-directed) (EC 2.7.7.7), encoded by MAE_18110 or MAE_25290 or MAE_37530 or MAE_38670 or MAE_39160 or MAE_51410 or MAE_53930.
- H(+) + dTDP + ATP ⇌ dTTP(3-) + ADP in the intracellular. ATP:dTDP phosphotransferase (EC 2.7.4.6), encoded by MAE_56740.
- H(+) + diphosphate(3-) + UMP(2-) ⇌ UTP (3-) + H2O in the intracellular. Uridine triphosphate pyrophosphohydrolase (EC 3.1.3.31, 3.1.4.1, 3.6.1.19, 3.6.1.23, 3.6.1.8, 3.6.1.9), encoded by MAE_08200 or MAE_48990.
- H(+) + UDP + ATP ⇌ UTP (3-) + ADP in the intracellular. ATP:UDP phosphotransferase (EC 2.7.4.6), encoded by MAE_56740 or MetaCyc_GHO8_5722_MONOMER.
- 2 H(+) + CTP(3-) + ADP + L-glutamate + phosphate ⇌ UTP (3-) + H2O + ATP + L-glutamine zwitterion in the intracellular. UTP:L-glutamine amido-ligase (ADP-forming) (EC 6.3.4.2), encoded by MAE_14480 or MetaCyc_GHO8_1451_MONOMER.
- H2O + 2 ATP + L-glutamine zwitterion + bicarbonate ⇌ 2 H(+) + carbamoyl phosphate(2-) + 2 ADP + L-glutamate + phosphate in the intracellular. hydrogen-carbonate:L-glutamine amido-ligase (ADP-forming, carbamate-phosphorylating) (EC 6.3.5.5), encoded by MAE_28430 or MAE_50420 or MetaCyc_GHO8_2862_MONOMER or MetaCyc_GHO8_5081_MONOMER.
- H(+) + N-carbamoyl-L-aspartate(2-) + phosphate ⇌ carbamoyl phosphate(2-) + L-aspartate(1-) in the intracellular. carbamoyl-phosphate:L-aspartate carbamoyltransferase (EC 2.1.3.2), encoded by MAE_40920 or MetaCyc_GHO8_4125_MONOMER.
- H(+) + uridine + GTP ⇌ H(+) + GDP(2-) + UMP(2-) in the intracellular. GTP:uridine 5'-phosphotransferase (EC 2.7.1.48), no gene assigned.
- H(+) + cytidine + GTP ⇌ H(+) + GDP(2-) + CMP in the intracellular. GTP:cytidine 5'-phosphotransferase (EC 2.7.1.-, 2.7.1.48), no gene assigned.
- H(+) + ADP + UMP(2-) ⇌ uridine + ATP in the intracellular. ATP:uridine 5'-phosphotransferase (EC 2.7.1.48), no gene assigned.
- orotate + succinate(2-) ⇌ (S)-dihydroorotate + fumarate(2-) in the intracellular. (S)-dihydroorotate:fumarate oxidoreductase (EC 1.3.98.1), encoded by MAE_15970 or MAE_38150 or MetaCyc_GHO8_1601_MONOMER or MetaCyc_GHO8_3843_MONOMER.
- H2O + (S)-dihydroorotate ⇌ H(+) + N-carbamoyl-L-aspartate(2-) in the intracellular. (S)-dihydroorotate amidohydrolase (EC 3.5.2.3), encoded by MAE_08280 or MAE_14180 or MetaCyc_GHO8_830_MONOMER or MetaCyc_GHO8_1421_MONOMER.
- orotate + a quinol ⇌ a quinone + (S)-dihydroorotate in the intracellular. (S)-dihydroorotate:quinone oxidoreductase (EC 1.3.5.2), encoded by MAE_15970 or MAE_38150.
- H(+) + NADH(2-) + orotate ⇌ (S)-dihydroorotate + NAD(+) in the intracellular. (S)-dihydroorotate:NAD+ oxidoreductase (EC 1.3.1.14, 1.3.3.2, 1.3.99.11), encoded by MAE_15970 or MAE_38150 or MetaCyc_GHO8_1601_MONOMER or MetaCyc_GHO8_3843_MONOMER.
- H2O + CMP ⇌ cytidine + phosphate in the intracellular. Cytidine-5'-monophosphate phosphohydrolase (EC 3.1.3.1, 3.1.3.2, 3.1.3.5), encoded by MAE_50650.
- H(+) + CMP + ADP ⇌ ATP + cytidine in the intracellular. ATP:cytidine 5'-phosphotransferase (EC 2.7.1.-, 2.7.1.48, 2.7.1.76), no gene assigned.
- thioredoxin + UDP ⇌ thioredoxin disulfide + H2O + dUDP in the intracellular. 2'-Deoxyuridine 5'-diphosphate:oxidized-thioredoxin 2'-oxidoreductase (EC 1.17.4.1), encoded by MAE_43440 or MAE_43520 or MetaCyc_GHO8_4386_MONOMER.
- H(+) + thioredoxin disulfide + NADPH ⇌ thioredoxin + NADP(+) in the intracellular. NADPH:oxidized-thioredoxin oxidoreductase (EC 1.6.4.5, 1.8.1.9), encoded by MAE_52800 or MetaCyc_GHO8_5321_MONOMER.
- thioredoxin + CDP ⇌ thioredoxin disulfide + H2O + dCDP in the intracellular. 2'-Deoxycytidine diphosphate:oxidized-thioredoxin 2'-oxidoreductase (EC 1.17.4.1), encoded by MAE_43440 or MAE_43520 or MetaCyc_GHO8_4378_MONOMER or MetaCyc_GHO8_4380_MONOMER or MetaCyc_GHO8_4386_MONOMER.
- dCDP + ADP ⇌ dCMP(2-) + ATP in the intracellular. ATP:dCMP phosphotransferase (EC 2.7.4.14, 2.7.4.25, 2.7.4.-), encoded by MAE_54350 or MetaCyc_GHO8_5479_MONOMER.
- H2O + dCMP(2-) ⇌ 2'-deoxycytidine + phosphate in the intracellular. 2'-Deoxycytidine 5'-monophosphate phosphohydrolase (EC 3.1.3.-, 3.1.3.5), encoded by MAE_50650.
- H2O + dCDP ⇌ H(+) + dCMP(2-) + phosphate in the intracellular. dCDP nucleotidohydrolase (EC 3.6.1.12, 3.6.1.15, 3.6.1.19, 3.6.1.6, 3.6.1.9), encoded by MAE_54350.
- H(+) + CDP + ATP ⇌ CTP(3-) + ADP in the intracellular. ATP:CDP phosphotransferase (EC 2.7.4.3, 2.7.4.6), encoded by MAE_56740 or MetaCyc_GHO8_5722_MONOMER.
- H2O + CTP(3-) ⇌ H(+) + CDP + phosphate in the intracellular. CTP phosphohydrolase (EC 3.1.3.2, 3.1.3.8, 3.1.4.16, 3.1.4.37, 3.6.1.15, 3.6.1.28, 3.6.1.3, 3.6.1.5, 3.6.1.6, 3.6.1.9, 3.6.3.44, 3.6.4.1, 3.6.4.12, 3.6.4.13, 3.6.4.2, 3.6.4.8, 3.6.4.9), no gene assigned.
- CDP + ADP ⇌ ATP + CMP in the intracellular. ATP:CMP phosphotransferase (EC 2.7.4.14, 2.7.4.25, 2.7.4.3), encoded by MAE_54350 or MetaCyc_GHO8_5479_MONOMER.